L-threonine degradation IV in an organism or community that the file does not name
Subsystem of GCA_036503815.1 (dienerlab/2026_strain_course), a genome-scale metabolic model of an organism or community that the file does not name. It holds 4 reactions and 4 genes.

reaction | equation | compartment | EC | gene rule | PMID
rxn00541_c0: L-threonine acetaldehyde-lyase (glycine-forming) | L-Threonine => Acetaldehyde + Glycine | cytosol | 4.1.2.48, 4.1.2.5 | AP027764_1_2955 | -
rxn04142_c0: L-Allothreonine acetaldehyde-lyase | L-Allothreonine <=> Acetaldehyde + Glycine | cytosol | 4.1.2.48, 4.1.2.5 | AP027764_1_2955 | -
rxn00171_c0: acetaldehyde:NAD+ oxidoreductase (CoA-acetylating) | NAD + CoA + Acetaldehyde <=> H+ + NADH + Acetyl-CoA | cytosol | 1.2.1.10 | AP027764_1_1362 or AP027764_1_2605 or AP027764_1_3460 | -
rxn00869_c0: butanal:NAD+ oxidoreductase (CoA-acylating) | NAD + CoA + Butanal <=> H+ + NADH + Butyryl-CoA | cytosol | 1.2.1.10 | AP027764_1_1362 or AP027764_1_2605 or AP027764_1_3460 | -

Genes: AP027764_1_1362, AP027764_1_2605, AP027764_1_3460, AP027764_1_2955